AGORA2 Streptococcus pneumoniae NP070: Nucleotide salvage pathway
Organism: Streptococcus pneumoniae NP070
4 reactions and 4 genes.

1. Adenine Phosphoribosyltransferase, EC 2.4.2.7, 2.4.2.8
   Adenine + 5-Phospho-alpha-D-ribose 1-diphosphate => AMP + Diphosphate  (cytosol)
   Genes: SPAR143_RS10785

2. Guanine Phosphoribosyltransferase, EC 2.4.2.22, 2.4.2.7, 2.4.2.8
   Guanine + 5-Phospho-alpha-D-ribose 1-diphosphate => GMP + Diphosphate  (cytosol)
   Genes: SPAR143_RS14375

3. Hypoxanthine Phosphoribosyltransferase (Hypoxanthine), EC 2.4.2.8
   Hypoxanthine + 5-Phospho-alpha-D-ribose 1-diphosphate => IMP + Diphosphate  (cytosol)
   Genes: SPAR143_RS14375

4. uracil phosphoribosyltransferase, EC 2.4.2.9
   5-Phospho-alpha-D-ribose 1-diphosphate + uracil => Diphosphate + UMP  (cytosol)
   Genes: (SPAR143_RS09440 or SPAR143_RS06945) and SPAR143_RS09440